Pathway: Glyoxylate and dicarboxylate metabolism - Streptomyces sp. HU2014
KEGG pathway sthu00630
Organism: Streptomyces sp. HU2014 (Prokaryotes > Bacteria > Actinomycetota > Streptomyces)
Genes are placed on KEGG's reference pathway by orthology. The organism may not use every step.
Only part of this genome's gene assignments is listed here.
Class: Metabolism > Carbohydrate metabolism

[Glyoxylate cycle (module M00012, complete in this genome)]
(1) Acetyl-CoA + Oxaloacetate <=> Citrate. Citrate + CoA <=> Acetyl-CoA + H2O + Oxaloacetate (R00351, EC 2.3.3.1). Catalysed by citrate synthase: M1P56_04055.
(2) Citrate <=> cis-Aconitate. Citrate <=> cis-Aconitate + H2O (R01325, EC 4.2.1.3). Catalysed by aconitate hydratase A / 2-methylisocitrate dehydratase: acnA (M1P56_24550).
(3) cis-Aconitate <=> Isocitrate. Isocitrate <=> cis-Aconitate + H2O (R01900, EC 4.2.1.3). Catalysed by aconitate hydratase A / 2-methylisocitrate dehydratase: acnA.
(4) Isocitrate => Glyoxylate. Isocitrate <=> Succinate + Glyoxylate (R00479, EC 4.1.3.1). Catalysed by isocitrate/methylisocitrate lyase: aceA (M1P56_13820).
(5) Acetyl-CoA + Glyoxylate <=> (S)-Malate. (S)-Malate + CoA <=> Acetyl-CoA + H2O + Glyoxylate (R00472, EC 2.3.3.9). Catalysed by malate synthase: aceB (M1P56_13815), aceB (M1P56_23745).
(6) (S)-Malate <=> Oxaloacetate. Reaction R00342.

[Further reactions]
Acetyl-CoA => Acetoacetyl-CoA. 2 Acetyl-CoA <=> CoA + Acetoacetyl-CoA (R00238, EC 2.3.1.9). Catalysed by acetyl-CoA C-acetyltransferase: M1P56_22705.
(R)-Methylmalonyl-CoA <=> Succinyl-CoA (R00833, EC 5.4.99.2). Catalysed by methylmalonyl-CoA mutase: mutA (M1P56_10840), scpA (M1P56_10845).
Glycine => Ammonia. Glycine + Tetrahydrofolate + NAD+ <=> 5,10-Methylenetetrahydrofolate + Ammonia + CO2 + NADH + H+ (R01221, EC 1.4.1.27). Catalysed by dihydrolipoyl dehydrogenase: lpdA (M1P56_06295), lpdA (M1P56_24225); glycine cleavage system T protein (aminomethyltransferase): gcvT (M1P56_27200); glycine cleavage system H protein: gcvH (M1P56_27205).
Glyoxylate => 2-Hydroxy-3-oxopropanoate. 2 Glyoxylate <=> 2-Hydroxy-3-oxopropanoate + CO2 (R00013, EC 4.1.1.47). Catalysed by tartronate-semialdehyde synthase: gcl (M1P56_23805).
2-Oxoglutarate + Glyoxylate => 2-Hydroxy-3-oxoadipate. 2-Hydroxy-3-oxoadipate + CO2 <=> 2-Oxoglutarate + Glyoxylate (R00474, EC 2.2.1.5). Catalysed by multifunctional 2-oxoglutarate metabolism enzyme: M1P56_28085.
D-Ribulose 1,5-bisphosphate => D-Ribulose 1-phosphate. D-Ribulose 1,5-bisphosphate + H2O <=> D-Ribulose 1-phosphate + Orthophosphate (R13090, EC 3.1.3.109). Catalysed by ribulose-1,5-bisphosphate 5-phosphatase: M1P56_15725.
L-Glutamate => L-Glutamine. ATP + L-Glutamate + Ammonia <=> ADP + Orthophosphate + L-Glutamine (R00253, EC 6.3.1.2). Catalysed by glutamine synthetase: glnA (M1P56_06115), M1P56_15025.
4-Hydroxy-2-oxoglutarate <=> Pyruvate + Glyoxylate (R00470, EC 4.1.3.42). Catalysed by 2-dehydro-3-deoxyphosphogluconate aldolase / (4S)-4-hydroxy-2-oxoglutarate aldolase: eda (M1P56_05895).
N-Formylderivatives => Formate. 10-Formyltetrahydrofolate + H2O <=> Formate + Tetrahydrofolate (R00944, EC 3.5.1.10). Catalysed by formyltetrahydrofolate deformylase: purU (M1P56_30590).

[Modules complete in this genome]
Glyoxylate cycle (M00012)
